Butanoate metabolism in Coxiella burnetii (strain CbuG_Q212)
Subsystem of Path2Models BMID000000141227, a genome-scale metabolic model of Coxiella burnetii (strain CbuG_Q212). It holds 21 reactions and 25 genes.
The model assigns no subsystems; reactions are grouped by the KEGG pathway of their KEGG reaction, so a group may be only a fragment of its pathway. Arrows are two-way because the pipeline did not curate directions.

1. Butanoyl-CoA:oxygen 2-oxidoreductase (MNXR54960_i), EC 1.3.3.6, 1.3.8.1, 1.3.8.7, 1.3.99.-, 1.3.99.2, 1.3.99.3
   H(+) + crotonoyl-CoA(4-) + FADH2 <-> H(+) + butanoyl-CoA + FAD  (intracellular)
   Genes: CbuG_1426
   KEGG R01175

2. Butanoyl-CoA:(acceptor) 2,3-oxidoreductase (MNXR410_i), EC 1.3.1.44, 1.3.8.1, 1.3.99.2
   H(+) + NADH(2-) + crotonoyl-CoA(4-) <-> butanoyl-CoA + NAD(+)  (intracellular)
   Genes: CbuG_1426
   KEGG R01171

3. butanal:NADP+ oxidoreductase (CoA-acylating) (MNXR6304_i), EC 1.2.1.10, 1.2.1.57
   H(+) + butanoyl-CoA + NADPH <-> butanal + CoA + NADP(+)  (intracellular)
   KEGG R01173

4. R03545 (MNXR5472_i), EC 1.1.1.-
   H(+) + butanal + NADPH <-> butan-1-ol + NADP(+)  (intracellular)
   KEGG R03545

5. Succinate-semialdehyde:NADP+ oxidoreductase (MNXR4910_i), EC 1.2.1.16, 1.2.1.79
   2 H(+) + succinate(2-) + NADPH <-> 4-oxobutanoate + H2O + NADP(+)  (intracellular)
   Genes: CbuG_0805 or MetaCyc_GC8S_803_MONOMER
   KEGG R00714

6. (S)-3-Hydroxybutanoyl-CoA:NADP+ oxidoreductase (MNXR5688_i), EC 1.1.1.157, 1.1.1.35
   H(+) + acetoacetyl-CoA(4-) + NADPH <-> (S)-3-hydroxybutanoyl-CoA(4-) + NADP(+)  (intracellular)
   Genes: CbuG_1422
   KEGG R01976

7. (S)-3-Hydroxybutanoyl-CoA:NAD+ oxidoreductase (MNXR2899_i), EC 1.1.1.157, 1.1.1.211, 1.1.1.35
   H(+) + NADH(2-) + acetoacetyl-CoA(4-) <-> (S)-3-hydroxybutanoyl-CoA(4-) + NAD(+)  (intracellular)
   Genes: CbuG_1422
   KEGG R01975

8. (S)-3-Hydroxybutanoyl-CoA hydro-lyase (MNXR1863_i), EC 4.2.1.-, 4.2.1.116, 4.2.1.17, 4.2.1.55
   H2O + crotonoyl-CoA(4-) <-> (S)-3-hydroxybutanoyl-CoA(4-)  (intracellular)
   Genes: CbuG_1422
   KEGG R03026

9. (S)-3-Hydroxybutanoyl-CoA 3-epimerase (MNXR6494_i), EC 5.1.2.3
   (R)-3-hydroxybutanoyl-CoA(4-) <-> (S)-3-hydroxybutanoyl-CoA(4-)  (intracellular)
   Genes: CbuG_1422
   KEGG R03276

10. Succinate-semialdehyde:NAD+ oxidoreductase (MNXR4909_i), EC 1.2.1.16, 1.2.1.24
   2 H(+) + NADH(2-) + succinate(2-) <-> 4-oxobutanoate + H2O + NAD(+)  (intracellular)
   Genes: CbuG_0805
   KEGG R00713

11. 4-aminobutanoate:2-oxoglutarate aminotransferase (MNXR30569_i), EC 2.6.1.19
   4-oxobutanoate + L-glutamate <-> 4-aminobutanoate + 2-oxoglutarate  (intracellular)
   Genes: MetaCyc_GC8S_997_MONOMER
   KEGG R01648

12. Butanoyl-CoA:acetate CoA-transferase (MNXR980_i), EC 2.8.3.8
   acetyl-CoA(4-) + butyrate <-> butanoyl-CoA + acetate  (intracellular)
   KEGG R01179

13. Acetyl-CoA:acetyl-CoA C-acetyltransferase (MNXR341_i), EC 2.3.1.16, 2.3.1.9
   CoA + acetoacetyl-CoA(4-) <-> 2 acetyl-CoA(4-)  (intracellular)
   Genes: CbuG_1031 or CbuG_1424
   KEGG R00238

14. (S)-3-hydroxy-3-methylglutaryl-CoA acetoacetate-lyase (acetyl-CoA-forming) (MNXR2984_i), EC 4.1.3.4
   acetoacetate + acetyl-CoA(4-) <-> (3S)-3-hydroxy-3-methylglutaryl-CoA(5-)  (intracellular)
   Genes: CbuG_1475 or MetaCyc_GC8S_1473_MONOMER
   KEGG R01360

15. Acetyl-CoA:formate C-acetyltransferase (MNXR4175_i), EC 1.97.1.4, 2.3.1.54
   CoA + pyruvate <-> acetyl-CoA(4-) + formate  (intracellular)
   Genes: CbuG_1309 or CbuG_1310 or CbuG_1364 or CbuG_1365 or CbuG_1366 or CbuG_1549 or CbuG_1550 or CbuG_1551
   KEGG R00212

16. pyruvate:ferredoxin 2-oxidoreductase (CoA-acetylating) (MNXR56605_i), EC 1.2.7.-, 1.2.7.1
   H(+) + CO(2) + reduced ferredoxin + acetyl-CoA(4-) <-> CoA + oxidized ferredoxin + pyruvate  (intracellular)
   Genes: CbuG_1309 or CbuG_1310 or CbuG_1364 or CbuG_1365 or CbuG_1366 or CbuG_1549 or CbuG_1550 or CbuG_1551
   KEGG R01196

17. pyruvate:pyruvate acetaldehydetransferase (decarboxylating) (MNXR392_i), EC 2.2.1.6, 4.1.3.18
   H(+) + 2 pyruvate <-> CO(2) + 2-acetyllactate  (intracellular)
   KEGG R00006, R00226

18. 2-Acetolactate carboxy-lyase (MNXR391_i), EC 4.1.1.5
   H(+) + 2-acetyllactate <-> CO(2) + (R)-acetoin  (intracellular)
   Genes: CbuG_0905 or MetaCyc_GC8S_903_MONOMER
   KEGG R02947, R02948

19. Acetoacetate:CoA ligase (AMP-forming) (MNXR302_i), EC 6.2.1.16
   diphosphate(3-) + acetoacetyl-CoA(4-) + AMP <-> CoA + acetoacetate + ATP  (intracellular)
   Genes: CbuG_1236
   KEGG R01357

20. Succinate:ubiquinone oxidoreductase (MNXR35686_i), EC 1.3.5.1
   succinate(2-) + Ubiquinone <-> Ubiquinol + fumarate(2-)  (intracellular)
   Genes: CbuG_0610 or CbuG_0611 or CbuG_0612 or CbuG_0613
   KEGG R02164

21. (3R)-3-Hydroxybutanoyl-CoA hydro-lyase (MNXR154_i), EC 1.1.1.36, 4.2.1.55
   H2O + crotonoyl-CoA(4-) <-> (R)-3-hydroxybutanoyl-CoA(4-)  (intracellular)
   Genes: MetaCyc_GC8S_1027_MONOMER
   KEGG R03027

Genes: CbuG_1426, CbuG_1422, CbuG_1031, CbuG_1424, CbuG_1475, MetaCyc_GC8S_1473_MONOMER, CbuG_0805, MetaCyc_GC8S_803_MONOMER, CbuG_1236, CbuG_0905, MetaCyc_GC8S_903_MONOMER, CbuG_1309, CbuG_1310, CbuG_1364, CbuG_1365, CbuG_1366, CbuG_1549, CbuG_1550, CbuG_1551, CbuG_0610, CbuG_0611, CbuG_0612, CbuG_0613, MetaCyc_GC8S_1027_MONOMER, MetaCyc_GC8S_997_MONOMER